Methane metabolism in Escherichia coli 900105 10e
Subsystem of AGORA2 Escherichia coli 900105 10e, a genome-scale metabolic model of Escherichia coli 900105 10e, version 2.01. It holds 5 reactions and 6 genes.

reaction | equation | compartment | EC | gene rule | PMID
6P3HXI: 6-phospho-3-hexuloisomerase | D-arabino-6-Phospho-hex-3-ulose <=> D-Fructose 6-phosphate | cytosol | 5.3.1.27 | EC900105_RS18570 or WP_001149582.1 | -
FALDGAT: alpha,beta-Dihydroxyethyl-TPP:formaldehyde glycolaldehydetransferase | alpha,beta-Dihydroxyethyl-ThDP + formaldehyde <=> glycerone + H+ + Thiamine diphosphate | cytosol | - | WP_000006806.1 | -
X5PGAT: D-Xylulose-5-phosphate:formaldehyde glycolaldehydetransferase | formaldehyde + D-xylulose 5-phosphate(2-) <=> glycerone + Glyceraldehyde 3-phosphate | cytosol | - | WP_000006806.1 | -
FALDH2: formaldehyde dehydrogenase | hydroxymethylglutathione + NAD+ <=> S-formylglutathionate(1-) + H+ + NADH | cytosol | 1.1.1, 1.1.1.284 | WP_000842102.1 or EC900105_RS03590 | -
SHMGTyOX: S-(hydroxymethyl)glutathione:NADP+ oxidoreductase | S-(hydroxymethyl)glutathione(1-) + NADP+ <=> S-formylglutathionate(1-) + H+ + NADPH | cytosol | 1.1.1.284 | WP_000646160.1 or (EC900105_RS03590 or WP_000842102.1) | -